Oxidative Phosphorylation in an organism or community that the file does not name
Subsystem of lane121s003958_shovill (franciscozorrilla/soil_auxo), a genome-scale metabolic model of an organism or community that the file does not name. It holds 13 reactions and 25 genes.
The model file names no subsystems; reactions are grouped by the subsystem or pathway that their identifiers have in BiGG, VMH, KEGG or MetaCyc, so a group may be only a fragment of its pathway.

1. Cytochrome oxidase bo3 (ubiquinol-8: 4 protons) (periplasm)
   4 H+ [cytosol] + 0.5 O2 [cytosol] + Ubiquinol-8 [cytosol] -> H2O [cytosol] + 4 H+ [periplasm] + Ubiquinone-8 [cytosol]
   Genes: (contig00011_84 and contig00011_86) or (contig00011_83 and contig00011_84 and contig00011_86)

2. L-Lactate dehydrogenase (ubiquinone), EC 1.1.2.3
   L-Lactate + Ubiquinone-8 -> Pyruvate + Ubiquinol-8  (cytosol)
   Genes: contig00021_16 and contig00021_17 and contig00021_18

3. Pyruvate oxidase
   H2O + Pyruvate + Ubiquinone-8 -> Acetate + CO2 + Ubiquinol-8  (cytosol)
   Genes: contig00001_55

4. NADPH Quinone Reductase (Ubiquinone-8)
   H+ + Nicotinamide adenine dinucleotide phosphate - reduced + Ubiquinone-8 -> Nicotinamide adenine dinucleotide phosphate + Ubiquinol-8  (cytosol)
   Genes: contig00017_24

5. Nitrite Reductase (NADH), EC 1.7.1.15, 1.7.1.4
   5 H+ + 3 Nicotinamide adenine dinucleotide - reduced + Nitrite -> 2 H2O + 3 Nicotinamide adenine dinucleotide + Ammonium  (cytosol)
   Genes: contig00002_149 and contig00002_150

6. Polyphosphate kinase
   ATP + Phosphate -> ADP + Diphosphate  (cytosol)
   Genes: contig00029_35

7. Polyphosphate kinase
   ATP + Diphosphate -> ADP + Inorganic triphosphate  (cytosol)
   Genes: contig00029_35

8. Thioredoxin reductase (NADPH), EC 1.6.4.5, 1.8.1.9
   H+ + Nicotinamide adenine dinucleotide phosphate - reduced + Oxidized thioredoxin -> Nicotinamide adenine dinucleotide phosphate + Reduced thioredoxin  (cytosol)
   Genes: contig00001_120 or contig00001_393 or contig00003_31 or contig00004_235 or contig00004_65 or contig00012_151 or contig00035_7 or contig00035_9 or (contig00004_230 and contig00012_151) or (contig00004_65 and contig00012_151) or (contig00001_120 and contig00004_157 and contig00035_1)

9. Cytochrome oxidase bd (menaquinol-8: 2 protons) (periplasm)
   2 H+ [cytosol] + Menaquinol 8 [cytosol] + 0.5 O2 [cytosol] -> H2O [cytosol] + 2 H+ [periplasm] + Menaquinone 8 [cytosol]
   Genes: contig00008_159 and contig00008_160

10. L-Lactate dehydrogenase (menaquinone), EC 1.1.2.3
   L-Lactate + Menaquinone 8 -> Menaquinol 8 + Pyruvate  (cytosol)
   Genes: contig00021_16 and contig00021_17 and contig00021_18

11. Quinol monooxygenase (menaquinol 8)
   Menaquinol 8 + 2 O2 -> 2 H+ + Menaquinone 8 + 2 Superoxide anion  (cytosol)

12. NADH dehydrogenase (menaquinone-8 & 0 protons)
   H+ + Menaquinone 8 + Nicotinamide adenine dinucleotide - reduced -> Menaquinol 8 + Nicotinamide adenine dinucleotide  (cytosol)
   Genes: contig00011_74

13. NADPH Quinone Reductase (Menaquinone-8)
   H+ + Menaquinone 8 + Nicotinamide adenine dinucleotide phosphate - reduced -> Menaquinol 8 + Nicotinamide adenine dinucleotide phosphate  (cytosol)
   Genes: contig00011_74 or contig00017_24